One subsystem of model_1 (rafaefarrukh/BSc_Thesis), a genome-scale metabolic model of an organism or community that the file does not name: 26 reactions and 28 genes.
The model file names no subsystems; reactions are grouped by the subsystem or pathway that their identifiers have in BiGG, VMH, KEGG or MetaCyc, so a group may be only a fragment of its pathway.

reaction | equation | compartment | EC | gene rule | PMID
1 2 dihydroxy 3 keto 5 methylthiopentene dioxygenase  2 keto 4 methylthiobutyrate | 1 2 dihydroxy 3 keto 5 methylthiopentene + O2 → 2-keto-4-methylthiobutyrate + Formate | cytosol | - | BHNFPM_01811 | -
Homoserine O trans acetylase | Acetyl-CoA + L-Homoserine → O Acetyl L homoserine + CoA | cytosol | 2.3.1.31 | BHNFPM_03780 or BHNFPM_03781 | -
O acetylhomoserine  thiol  lyase | O Acetyl L homoserine + Hydrogen sulfide → Acetate + H+ + L-Homocysteine | cytosol | 2.5.1.49 | BHNFPM_03781 or BHNFPM_03782 | -
Metb1 (rev) | O Acetyl L homoserine + L-Cysteine ⇌ Acetate + L-Cystathionine + H+ | cytosol | 2.5.1.48 | BHNFPM_03782 | -
Cystathionine g lyase | L-Cystathionine + H2O → 2-Oxobutanoate + L-Cysteine + Ammonium | cytosol | 4.4.1.1 | BHNFPM_03027 or BHNFPM_03782 | -
O-succinylhomoserine lyase (L-cysteine) | L-Cysteine + O-Succinyl-L-homoserine → L-Cystathionine + H+ + Succinate | cytosol | 2.5.1.48 | BHNFPM_02188 or BHNFPM_03781 or BHNFPM_03782 | -
Cystathionine b-lyase | L-Cystathionine + H2O → L-Homocysteine + Ammonium + Pyruvate | cytosol | 4.4.1.8 | BHNFPM_02189 or BHNFPM_03439 or BHNFPM_03782 or BHNFPM_04242 | -
Adenosylhomocysteinase | S-Adenosyl-L-homocysteine + H2O ⇌ Adenosine + L-Homocysteine | cytosol | 3.3.1.1 | BHNFPM_00829 | -
Cystathionine beta synthase | L-Homocysteine + L-Serine → L-Cystathionine + H2O | cytosol | 4.2.1.22 | BHNFPM_02744 or BHNFPM_03028 | -
Homocysteine S-methyltransferase | S-Adenosyl-L-methionine + L-Homocysteine → S-Adenosyl-L-homocysteine + H+ + L-Methionine | cytosol | 2.1.1.10 | BHNFPM_01330 or BHNFPM_01933 | -
S-adenosylhomocysteine nucleosidase | S-Adenosyl-L-homocysteine + H2O → Adenine + S-Ribosyl-L-homocysteine | cytosol | 3.2.2.9 | BHNFPM_00829 or BHNFPM_03029 | -
S-ribosylhomocysteine cleavage enzyme | S-Ribosyl-L-homocysteine → 4,5-dihydroxy-2,3-pentanedione + L-Homocysteine | cytosol | 4.4.1.21 | BHNFPM_03345 | -
4,5-dihydroxy-2,3-pentanedione cyclization (spontaneous) | 4,5-dihydroxy-2,3-pentanedione → (2R,4S)-2-methyl-2,4-dihydroxydihydrofuran-3-one | cytosol | - | none (spontaneous) | -
(2R,4S)-2-methyl-2,3,3,4-tetrahydroxytetrahydrofuran synthesis (spontaneous) | H2O + (2R,4S)-2-methyl-2,4-dihydroxydihydrofuran-3-one → (2R,4S)-2-methyl-2,3,3,4-tetrahydroxytetrahydrofuran | cytosol | - | none (spontaneous) | -
Homocysteine Methyltransferase | L-Homocysteine + S-Methyl-L-methionine → H+ + 2 L-Methionine | cytosol | 2.1.1.10 | BHNFPM_01330 | -
Methionine adenosyltransferase | ATP + H2O + L-Methionine → S-Adenosyl-L-methionine + Phosphate + Diphosphate | cytosol | 2.5.1.6 | BHNFPM_03322 | -
Cytosine 5 methyltransferase | S-Adenosyl-L-methionine + Cytosine ⇌ 5-Methylcytosine + S-Adenosyl-L-homocysteine + H+ | cytosol | 2.1.1.37 | BHNFPM_00956 | -
Methionine g lyase | H2O + L-Methionine → 2-Oxobutanoate + Methanethiol + Ammonium | cytosol | 4.4.1.11 | BHNFPM_03254 or BHNFPM_03782 | -
Methionine oxidation (spontaneous) | Hydrogen peroxide + L-Methionine → H2O + L-Methionine Sulfoxide | cytosol | - | none (spontaneous) | -
L-methionine-S-oxide reductase | L-Methionine Sulfoxide + Reduced thioredoxin → H2O + L-Methionine + Oxidized thioredoxin | cytosol | 1.8.4.13, 1.8.4.14 | BHNFPM_02478 or BHNFPM_02613 or BHNFPM_03253 or BHNFPM_03281 or BHNFPM_03506 or BHNFPM_03532 or (BHNFPM_03253 and BHNFPM_03281) | -
Methionine oxidation 2 (spontaneous) | Hydrogen peroxide + L-Methionine → H2O + L-methionine-R-sulfoxide | cytosol | - | none (spontaneous) | -
L-methionine-R-sulfoxide reductase | L-methionine-R-sulfoxide + Reduced thioredoxin → H2O + L-Methionine + Oxidized thioredoxin | cytosol | 1.8.4.14 | BHNFPM_02613 or BHNFPM_03253 or BHNFPM_03281 or BHNFPM_03506 or BHNFPM_03532 or (BHNFPM_03253 and BHNFPM_03281) or (BHNFPM_03253 and BHNFPM_03506) or (BHNFPM_03253 and BHNFPM_03532) | -
Methionine synthase | 5-Methyltetrahydrofolate + L-Homocysteine → H+ + L-Methionine + 5,6,7,8-Tetrahydrofolate | cytosol | 2.1.1.13 | BHNFPM_00617 or BHNFPM_01421 or BHNFPM_02191 | -
5 methyltetrahydropteroyltriglutamate homocysteine S methyltransferase | L-Homocysteine + 5 Methyltetrahydropteroyltri L glutamate C25H36N8O12 → Tetrahydropteroyltri L glutamate C24H34N8O12 + L-Methionine | cytosol | 2.1.1.14 | BHNFPM_01421 | -
O succinylhomoserine lyase  H2S | Hydrogen sulfide + O-Succinyl-L-homoserine ⇌ H+ + L-Homocysteine + Succinate | cytosol | 2.5.1.-, 2.5.1.48 | BHNFPM_02188 | -
O succinylhomoserine lyase  elimination   reversible | H2O + O-Succinyl-L-homoserine → 2-Oxobutanoate + H+ + Ammonium + Succinate | cytosol | 2.5.1.48, 4.2.99.9 | BHNFPM_02188 or BHNFPM_03782 | -

Genes: BHNFPM_00829, BHNFPM_03029, BHNFPM_03781, BHNFPM_03782, BHNFPM_03027, BHNFPM_02189, BHNFPM_03439, BHNFPM_04242, BHNFPM_02744, BHNFPM_03028, BHNFPM_00956, BHNFPM_01811, BHNFPM_01330, BHNFPM_01933, BHNFPM_03780, BHNFPM_03322, BHNFPM_03254, BHNFPM_00617, BHNFPM_01421, BHNFPM_02191, BHNFPM_02478, BHNFPM_02613, BHNFPM_03253, BHNFPM_03281, BHNFPM_03506, BHNFPM_03532, BHNFPM_03345, BHNFPM_02188

Subsystem: Methionine Metabolism